A KEGG organism pathway
Organism: Aeromonas hydrophila ML09-119 (Prokaryotes > Bacteria > other Gammaproteobacteria > Aeromonas)
The steps and any description are KEGG's general ones. This genome's genes are matched to them by orthology.

Reaction sequence 1
1. D-Fructose 6-phosphate <=> D-Mannose 6-phosphate. D-Mannose 6-phosphate <=> D-Fructose 6-phosphate (R00772, EC 5.3.1.8). Catalysed by mannose-6-phosphate isomerase: AHML_07755.
2. D-Mannose 6-phosphate <=> D-Mannose 1-phosphate (R01818, EC 5.4.2.8). Catalysed by phosphomannomutase: AHML_15520.
3. D-Mannose 1-phosphate => GDP-mannose. GTP + D-Mannose 1-phosphate <=> Diphosphate + GDP-mannose (R00885, EC 2.7.7.13). Catalysed by mannose-1-phosphate guanylyltransferase: AHML_15530.

Reaction sequence 2
1. GDP-mannose => GDP-4-dehydro-6-deoxy-D-mannose. GDP-mannose <=> GDP-4-dehydro-6-deoxy-D-mannose + H2O (R00888, EC 4.2.1.47). Catalysed by GDPmannose 4,6-dehydratase: AHML_15545.
2. GDP-4-dehydro-6-deoxy-D-mannose => GDP-L-fucose. GDP-L-fucose + NADP+ <=> GDP-4-dehydro-6-deoxy-D-mannose + NADPH + H+ (R05692, EC 1.1.1.271). Catalysed by GDP-L-fucose synthase: GDP-L-fucose synthetase (AHML_15540).

Further reactions
D-Fructose => D-Fructose 6-phosphate. ATP + D-Fructose <=> ADP + D-Fructose 6-phosphate (R00760, EC 2.7.1.4). Catalysed by fructokinase: AHML_16085, AHML_03975.
D-Fructose 6-phosphate => D-Fructose 1,6-bisphosphate. ATP + D-Fructose 6-phosphate <=> ADP + D-Fructose 1,6-bisphosphate (R00756, EC 2.7.1.11). Catalysed by 6-phosphofructokinase 1: AHML_11015.
D-Fructose 1,6-bisphosphate => D-Fructose 6-phosphate. D-Fructose 1,6-bisphosphate + H2O <=> D-Fructose 6-phosphate + Orthophosphate (R00762, EC 3.1.3.11). Catalysed by fructose-1,6-bisphosphatase II: glpX (AHML_02390); fructose-1,6-bisphosphatase I: AHML_12895.
D-Fructose 1,6-bisphosphate <=> D-Glyceraldehyde 3-phosphate. D-Fructose 1,6-bisphosphate <=> Glycerone phosphate + D-Glyceraldehyde 3-phosphate (R01068, EC 4.1.2.13). Catalysed by fructose-bisphosphate aldolase, class II: AHML_03990.
D-Glyceraldehyde 3-phosphate <=> Glycerone phosphate (R01015, EC 5.3.1.1). Catalysed by triosephosphate isomerase (TIM): AHML_17680, tpiA (AHML_11020).
D-Fructose 1-phosphate <=> Glycerone phosphate + D-Glyceraldehyde (R02568, EC 4.1.2.13). Catalysed by fructose-bisphosphate aldolase, class II: AHML_03990.
D-Fructose 1-phosphate => D-Fructose 1,6-bisphosphate. ATP + D-Fructose 1-phosphate <=> ADP + D-Fructose 1,6-bisphosphate (R13203, EC 2.7.1.56). Catalysed by 1-phosphofructokinase: AHML_11195.
D-Fructose => D-Fructose 1-phosphate. Protein N(pi)-phospho-L-histidine + D-Fructose <=> Protein histidine + D-Fructose 1-phosphate (R03232, EC 2.7.1.202). Catalysed by fructose PTS system EIIB component: AHML_07675; fructose PTS system EIIBC or EIIC component: AHML_11200.
D-Mannose => D-Mannose 6-phosphate. Protein N(pi)-phospho-L-histidine + D-Mannose <=> Protein histidine + D-Mannose 6-phosphate (R02630, EC 2.7.1.191). Catalysed by mannose PTS system EIIA component: AHML_11220; mannose PTS system EIIC component: AHML_11230.
L-Fucose <=> L-Fuculose (R03163, EC 5.3.1.25, 5.3.1.3). Catalysed by L-fucose/D-arabinose isomerase: fucI (AHML_07125).
L-Fuculose => L-Fuculose 1-phosphate. ATP + L-Fuculose <=> ADP + L-Fuculose 1-phosphate (R03241, EC 2.7.1.51). Catalysed by L-fuculokinase: AHML_07120.
L-Fuculose 1-phosphate => (S)-Lactaldehyde + Glycerone phosphate. L-Fuculose 1-phosphate <=> Glycerone phosphate + (S)-Lactaldehyde (R02262, EC 4.1.2.17). Catalysed by L-fuculose-phosphate aldolase: AHML_07115.
D-Mannitol 1-phosphate <=> D-Fructose 6-phosphate. D-Mannitol 1-phosphate + NAD+ <=> D-Fructose 6-phosphate + NADH + H+ (R00758, EC 1.1.1.17). Catalysed by mannitol-1-phosphate 5-dehydrogenase: AHML_02815.
D-Mannitol 1-phosphate <=> Mannitol. D-Mannitol 1-phosphate + H2O <=> Mannitol + Orthophosphate (R02167, EC 3.1.3.22). Catalysed by mannitol-1-/sugar-/sorbitol-6-phosphatase: AHML_17320; mannitol-1-/sugar-/sorbitol-6-/2-deoxyglucose-6-phosphatase: AHML_12445.
Mannitol => D-Mannitol 1-phosphate. Protein N(pi)-phospho-L-histidine + Mannitol <=> Protein histidine + D-Mannitol 1-phosphate (R02704, EC 2.7.1.197). Catalysed by mannitol PTS system EIICBA or EIICB component: AHML_02820.

Compounds on the reference map, across all species
D-Fructose 6-phosphate; D-Fructose; GDP-mannose; Glycerone phosphate; D-Glyceraldehyde 3-phosphate; D-Mannose; (S)-Lactate; L-Sorbose; alpha-D-Glucose; D-Mannose 6-phosphate; GDP-L-fucose; D-Fructose 1,6-bisphosphate; Mannitol; (S)-Lactaldehyde; Mannan; L-Rhamnose; D-Glyceraldehyde; D-Mannose 1-phosphate; D-Mannitol 1-phosphate; beta-D-Fructose 2,6-bisphosphate; D-Sorbitol; L-Rhamnulose; GDP-D-mannuronate; L-Fucose; D-Fructose 1-phosphate; Sorbitol 6-phosphate; L-Fuculose 1-phosphate; L-Rhamnulose 1-phosphate; GDP-4-dehydro-6-deoxy-D-mannose; Fructan; D-Allose; L-Fuconate; L-Fuculose; (Alginate)n; L-Rhamnonate; L-Rhamnofuranose; 1,4-beta-D-Mannan; Sorbose 1-phosphate; D-Allose 6-phosphate; GDP-6-deoxy-D-talose; L-Fucose 1-phosphate; L-Rhamnono-1,4-lactone; GDP-6-deoxy-D-mannose; beta-D-Fructose 2-phosphate; 2-Dehydro-3-deoxy-L-fuconate; 2-Dehydro-3-deoxy-L-rhamnonate; (beta-D-Mannuronate)n; Oligouronide with 4-deoxy-alpha-L-erythro-hex-4-enopyranuronosyl group; ADP-mannose; 2-(alpha-D-Mannosyl)-3-phosphoglycerate; 2-O-(alpha-D-Mannosyl)-D-glycerate; L-Fucono-1,5-lactone; D-Allulose 6-phosphate; 2,4-Diketo-3-deoxy-L-fuconate; beta-L-Fucopyranose

The pathway described above: Fructose and mannose metabolism - Aeromonas hydrophila ML09-119
KEGG pathway ahy00051
Class: Metabolism > Carbohydrate metabolism

Modules complete in this genome
GDP-L-Fuc biosynthesis, GDP-Man => GDP-L-Fuc (M01016)
GDP-Man biosynthesis, Fru-6P => GDP-Man (M01000)

Related pathways
Glycolysis / Gluconeogenesis; Galactose metabolism; Ascorbate and aldarate metabolism; Amino sugar and nucleotide sugar metabolism; Pyruvate metabolism
